One subsystem of 87541.3 (emmamglass/ProbioticsAndWomensHealth), a genome-scale metabolic model of Aerococcus christensenii: 13 reactions and 16 genes.
The model file names no subsystems; reactions are grouped by the subsystem or pathway that their identifiers have in BiGG, VMH, KEGG or MetaCyc, so a group may be only a fragment of its pathway.
The model names genes by KEGG entries, such as pth:PTH_0951. These are probably homologs, not this organism's own genes.

- Cobalt-precorrin 5B + S-Adenosyl-L-methionine ⇌ Cobalt-precorrin 6 + S-Adenosyl-homocysteine + H+ in the cytosol. S-Adenosyl-L-Methionine:Cobalt-Precorrin-5B (C1)-Methyltransferase (EC 2.1.1.195), encoded by pth:PTH_0951 or fpra:CG447_11805 or fpa:FPR_29210.
- Precorrin 3B + S-Adenosyl-L-methionine ⇌ Precorrin 4 + S-Adenosyl-homocysteine + 2 H+ in the cytosol. S-Adenosyl-L-methionine:precorrin-3B C17-methyltransferase (EC 2.1.1.131), encoded by fva:FV113G1_14560.
- Cobalt-precorrin 3 + S-Adenosyl-L-methionine ⇌ Cobalt-precorrin 4 + S-Adenosyl-homocysteine + H+ in the cytosol. precorrin-3B C17-methyltransferase (EC 2.1.1.131), encoded by fva:FV113G1_14560.
- Cobinamide + ATP ⇌ Adenosyl cobinamide + Triphosphate in the cytosol. ATP:cobinamide Cobeta-adenosyltransferase (EC 2.5.1.17), encoded by aoe:Clos_0793 or fsa:C5Q98_01090 or csh:Closa_1492.
- Cob(I)yrinate diamide + ATP ⇌ Adenosyl cobyrinate diamide + Triphosphate in the cytosol. ATP:cob(I)yrinic acid-a,c-diamide Cobeta-adenosyltransferase (EC 2.5.1.17), encoded by aoe:Clos_0793 or fsa:C5Q98_01090 or csh:Closa_1492.
- Cbl + ATP ⇌ Calomide + Triphosphate in the cytosol. Atp:Cob(I)Alamin Co-Beta-Adenosyltransferase (EC 2.5.1.17), encoded by aoe:Clos_0793 or fsa:C5Q98_01090 or csh:Closa_1492.
- Adenosyl cobyrinate diamide + 4 H2O + 4 ATP + 4 L-Glutamine ⇌ Adenosylcobyric acid + 4 ADP + 4 Phosphate + 4 L-Glutamate + 4 H+ in the cytosol. adenosylcobyric acid synthase (glutamine-hydrolysing) (EC 6.3.5.10), encoded by metb:AW729_09620.
- Co2+ + Sirohydrochlorin ⇌ Cobalt-precorrin 2 + 2 H+ in the cytosol. Anaerobic Cobalt Chelatase (EC 4.99.1.3), encoded by kal:KALB_1452.
- UroporphyrinogenIII + 4 H+ → 4 CO2 + CoproporphyrinogenIII in the cytosol. Uroporphyrinogen Iii Decarboxylase (EC 4.1.1.37), encoded by acg:AWM71_00575.
- CoproporphyrinogenIII + 2 S-Adenosyl-L-methionine ⇌ ProtoporphyrinogenIX + 2 5'-Deoxyadenosine + 2 CO2 + 2 L-Methionine in the cytosol. Coproporphyrinogen-Iii:S-Adenosyl-L-Methionine Oxidoreductase(Decarboxylating) (EC 1.3.98.3, 1.3.99.22), encoded by amij:EQM06_05100 or ped:ING2D1G_0994 or spoa:EQM13_11470.
- UroporphyrinogenI + 4 H+ → CoproporphyrinogenI + 4 CO2 in the cytosol. RXN-10642 (EC 4.1.1.37), encoded by acg:AWM71_00575.
- Dimethylbenzimidazole + Nicotinate ribonucleotide ⇌ H+ + Niacin + alpha-Ribazole 5'-phosphate in the cytosol. CobT (EC 2.4.2.21), encoded by bpsa:BBU_1201.
- alpha-Ribazole 5'-phosphate + H2O → alpha-Ribazole + Phosphate in the cytosol. alpha-ribazole 5-phosphate phosphatase (EC 3.1.3.73), encoded by tep:TepRe1_1006 or thep:DYI95_010310.

Subsystem: Porphyrin and chlorophyll metabolism